AGORA2 Oscillibacter sp KLE 1728: Glycerophospholipid metabolism
Organism: Oscillibacter sp KLE 1728
138 reactions and 16 genes.
Reactions are grouped by the subsystem they have in other AGORA2 strains.

- 14-methyl-hexa-decanoyl-ACP + CoA ⇌ acyl carrier protein + fa12coa,Anteiso-C17:0 CoA Anteisoheptadecanoyl-CoA in the cytoplasm. 14-methyl-hexa-decanoyl-ACP[acyl-carrier-protein] transferase (EC 2.3.1.180), encoded by HMPREF1545_RS17300.
- 2-methylbutanoyl-CoA(4-) + acyl carrier protein ⇌ 2-methylbutanoyl-ACP,2-methylbutyryl-ACP + CoA in the cytoplasm. 2-methylbutanoyl-CoA[acyl-carrier-protein] transferase (EC 2.3.1.180), encoded by HMPREF1545_RS17300.
- 12-methyl-tetra-decanoyl-ACP + CoA ⇌ acyl carrier protein + fa4coa,Anteiso-C15:0 CoA Anteisopentadecanoyl-CoA in the cytoplasm. 12-methyl-tetra-decanoyl-ACP[acyl-carrier-protein] transferase (EC 2.3.1.180), encoded by HMPREF1545_RS17300.
- acyl carrier protein + isobutyryl-CoA(4-) ⇌ 2-methylpropionyl-ACP,isobutyryl-ACP + CoA in the cytoplasm. 2-methylpropionyl-CoA[acyl-carrier-protein] transferase (EC 2.3.1.180), encoded by HMPREF1545_RS17300.
- 14-methyl-pentadecanoyl-ACP + CoA ⇌ acyl carrier protein + fa6coa,Iso-C16:0 CoA Isohexadecanoyl-CoA in the cytoplasm. 14-methyl-pentadecanoyl-ACP[acyl-carrier-protein] transferase (EC 2.3.1.180), encoded by HMPREF1545_RS17300.
- 15-methyl-hexa-decanoyl-ACP + CoA ⇌ acyl carrier protein + fa11coa, Iso-C17:0 CoA Isoheptadecanoyl-CoA in the cytoplasm. 15-methyl-hexa-decanoyl-ACP[acyl-carrier-protein] transferase (EC 2.3.1.180), encoded by HMPREF1545_RS17300.
- 13-methyl-tetra-decanoyl-ACP + CoA ⇌ acyl carrier protein + fa3coa,Iso-C15:0 CoA Isopentadecanoyl-CoA in the cytoplasm. 13-methyl-tetra-decanoyl-ACP[acyl-carrier-protein] transferase (EC 2.3.1.180), encoded by HMPREF1545_RS17300.
- 12-methyl-tridecanoyl-ACP + CoA ⇌ acyl carrier protein + fa1coa,Iso-C14:0 CoA Isotetradecanoyl-CoA in the cytoplasm. 12-methyl-tridecanoyl-ACP[acyl-carrier-protein] transferase (EC 2.3.1.180), encoded by HMPREF1545_RS17300.
- acyl carrier protein + Isovaleryl-CoA ⇌ 3-methylbutanoyl-ACP,isovaleryl-ACP + CoA in the cytoplasm. 3-methylbutanoyl-CoA[acyl-carrier-protein] transferase (EC 2.3.1.180), encoded by HMPREF1545_RS17300.
- CoA + Palmitoyl-ACP (n-C16:0ACP) ⇌ acyl carrier protein + Palmitoyl-CoA (n-C16:0CoA) in the cytoplasm. hexadecanoyl-ACP[acyl-carrier-protein] transferase (EC 2.3.1.180), encoded by HMPREF1545_RS17300.
- CoA + Octadecanoyl-ACP (n-C18:0ACP) ⇌ acyl carrier protein + Stearoyl-CoA (n-C18:0CoA) in the cytoplasm. stearyl-ACP[acyl-carrier-protein] transferase (EC 2.3.1.180), encoded by HMPREF1545_RS17300.
- CoA + Myristoyl-ACP (n-C14:0ACP) ⇌ acyl carrier protein + Tetradecanoyl-CoA (n-C14:0CoA) in the cytoplasm. tetradecanoyl-ACP[acyl-carrier-protein] transferase (EC 2.3.1.180), encoded by HMPREF1545_RS17300.
- 1-tetradecanoyl-sn-glycerol 3-phosphate + Tetradecanoyl-CoA (n-C14:0CoA) → CoA + 1,2-ditetradecanoyl-sn-glycerol 3-phosphate in the cytoplasm. myristoyl-1-acylglycerol-3-phosphate O-acyltransferase (EC 2.3.1.51), encoded by HMPREF1545_RS10875.
- CTP + H+ + 1,2-ditetradecanoyl-sn-glycerol 3-phosphate → CDP-1,2-ditetradecanoylglycerol + Diphosphate in the cytoplasm. CDP-diacylglycerol synthetase (n-C14:0) (EC 2.7.7.41), encoded by HMPREF1545_RS18675.
- CDP-1,2-ditetradecanoylglycerol + Glycerol 3-phosphate → CMP + H+ + Phosphatidylglycerophosphate (ditetradecanoyl, n-C14:0) in the cytoplasm. Phosphatidylglycerol synthase (n-C14:0) (EC 2.7.8.5), encoded by HMPREF1545_RS05210 or HMPREF1545_RS09740.
- 1-octadecanoyl-sn-glycerol 3-phosphate + Stearoyl-CoA (n-C18:0CoA) → CoA + 1,2-dioctadecanoyl-sn-glycerol 3-phosphate in the cytoplasm. stearoyl-1-acylglycerol-3-phosphate O-acyltransferase (EC 2.3.1.51), encoded by HMPREF1545_RS10875.
- CTP + H+ + 1,2-dioctadecanoyl-sn-glycerol 3-phosphate → CDP-1,2-dioctadecanoylglycerol + Diphosphate in the cytoplasm. CDP-diacylglycerol synthetase (n-C18:0) (EC 2.7.7.41), encoded by HMPREF1545_RS18675.
- CDP-1,2-dioctadecanoylglycerol + Glycerol 3-phosphate → CMP + H+ + Phosphatidylglycerophosphate (dioctadecanoyl, n-C18:0) in the cytoplasm. Phosphatidylglycerol synthase (n-C18:0) (EC 2.7.8.5), encoded by HMPREF1545_RS05210 or HMPREF1545_RS09740.
- H2O + Phosphatidylglycerophosphate (dioctadecanoyl, n-C18:0) → Phosphatidylglycerol (dioctadecanoyl, n-C18:0) + phosphate in the cytoplasm. phosphatidylglycerol phosphate phosphatase (n-C18:0) (EC 3.1.3.27), no gene assigned.
- 2 Phosphatidylglycerol (dioctadecanoyl, n-C18:0) ⇌ cardiolipin (tetraoctadecanoyl, n-C18:0) + Glycerol in the cytoplasm. stearoyl-cardiolipin synthase (EC 2.7.8.-), encoded by HMPREF1545_RS15245.
- 2 Phosphatidylglycerol (ditetradecanoyl, n-C14:0) ⇌ cardiolipin (tetratetradecanoyl, n-C14:0) + Glycerol in the cytoplasm. myristoyl-cardiolipin synthase (EC 2.7.8.-), encoded by HMPREF1545_RS15245.
- 2 Phosphatidylglycerol (dihexadecanoyl, n-C16:0) ⇌ cardiolipin (tetrahexadecanoyl, n-C16:0) + Glycerol in the cytoplasm. palmitoyl-cardiolipin synthase (EC 2.7.8.-), encoded by HMPREF1545_RS15245.
- 2 Phosphatidylglycerol (12-methyl-tetradecanoyl, anteiso-C15) ⇌ cardiolipin (12-methyl-tetradecanoyl, anteiso-C15) + Glycerol in the cytoplasm. anteisopentadecanoyl-cardiolipin synthase (EC 2.7.8.-), encoded by HMPREF1545_RS15245.
- 2 Phosphatidylglycerol (14-methyl-hexadecanoyl, anteiso-C17) ⇌ cardiolipin (14-methyl-hexadecanoyl, anteiso-C17) + Glycerol in the cytoplasm. anteisoheptadecanoyl-cardiolipin synthase (EC 2.7.8.-), encoded by HMPREF1545_RS15245.
- 2 Phosphatidylglycerol (12-methyltridecanoyl, iso-C14) ⇌ cardiolipin (12-methyl-tridecanoyl, iso-C14) + Glycerol in the cytoplasm. isotetradecanoyl-cardiolipin synthase (EC 2.7.8.-), encoded by HMPREF1545_RS15245.
- 2 Phosphatidylglycerol (13-methyltetradecanoyl, iso-C15) ⇌ cardiolipin (13-methyl-tetradecanoyl, iso-C15) + Glycerol in the cytoplasm. isopentadecanoyl-cardiolipin synthase (EC 2.7.8.-), encoded by HMPREF1545_RS15245.
- 2 Phosphatidylglycerol (14-methylpentadecanoyl, iso-C16) ⇌ cardiolipin (14-methyl-pentadecanoyl, iso-C16) + Glycerol in the cytoplasm. isohexadecanoyl-cardiolipin synthase (EC 2.7.8.-), encoded by HMPREF1545_RS15245.
- 2 Phosphatidylglycerol (15-methyl-hexadecanoyl, iso-C17) ⇌ cardiolipin (15-methyl-hexadecanoyl, iso-C17) + Glycerol in the cytoplasm. isoheptadecanoyl-cardiolipin synthase (EC 2.7.8.-), encoded by HMPREF1545_RS15245.
- Glycerol + NAD+ → glycerone + H+ + NADH in the cytoplasm. Glycerol dehydrogenase (EC 1.1.1.6), encoded by HMPREF1545_RS06275.
- ATP + glycerone → ADP + Dihydroxyacetone phosphate + H+ in the cytoplasm. dihydroxyacetone kinase (EC 2.7.1.29), encoded by HMPREF1545_RS17605.
- Dihydroxyacetone phosphate + H2O → glycerone + phosphate in the cytoplasm. Alkaline Phosphatase (EC 3.1.3.1), encoded by HMPREF1545_RS19115.
- Glycerol 3-phosphate + NAD+ ⇌ Dihydroxyacetone phosphate + H+ + NADH in the cytoplasm. Glycerol-3-Phosphate Dehydrogenase (NAD) (EC 1.1.1.94), encoded by HMPREF1545_RS16450.
- ATP + Glycerol → ADP + Glycerol 3-phosphate + H+ in the cytoplasm. Glycerol Kinase (EC 2.7.1.30), encoded by HMPREF1545_RS09690.
- Dodecanoyl-ACP (n-C12:0ACP) + Glycerol 3-phosphate → 1-acyl-sn-glycerol 3-phosphate(2-) + acyl carrier protein in the cytoplasm. glycerol-3-phosphate acyltransferase (C12:0) (EC 2.3.1.15), encoded by HMPREF1545_RS16455 and HMPREF1545_RS15070.
- 1-acyl-sn-glycerol 3-phosphate(2-) + Dodecanoyl-ACP (n-C12:0ACP) → acyl carrier protein + 1,2-didodecanoyl-sn-glycerol 3-phosphate in the cytoplasm. 1-tetradecanoyl-sn-glycerol 3-phosphate O-acyltransferase (n-C12:0) (EC 2.3.1.51), encoded by HMPREF1545_RS10875.
- CTP + H+ + 1,2-didodecanoyl-sn-glycerol 3-phosphate → CDP-1,2-didodecanoylglycerol + Diphosphate in the cytoplasm. CDP-diacylglycerol synthetase (n-C12:0) (EC 2.7.7.41), encoded by HMPREF1545_RS18675.
- CDP-1,2-didodecanoylglycerol + Glycerol 3-phosphate → CMP + H+ + Phosphatidylglycerophosphate (didodecanoyl, n-C12:0) in the cytoplasm. Phosphatidylglycerol synthase (n-C12:0) (EC 2.7.8.5), encoded by HMPREF1545_RS09740 or HMPREF1545_RS05210.
- 1-acyl-sn-glycerol 3-phosphate(2-) + H2O → laurate + Glycerol 3-phosphate + H+ in the cytoplasm. Lysophospholipase L1 (2-acylglycerophosphotidate, n-C12:0) (EC 3.1.1.5), encoded by HMPREF1545_RS09685.
- Glycerol 3-phosphate + Myristoyl-ACP (n-C14:0ACP) → 1-tetradecanoyl-sn-glycerol 3-phosphate + acyl carrier protein in the cytoplasm. glycerol-3-phosphate acyltransferase (C14:0) (EC 2.3.1.15), encoded by HMPREF1545_RS16455 and HMPREF1545_RS15070.
- 1-tetradecanoyl-sn-glycerol 3-phosphate + Myristoyl-ACP (n-C14:0ACP) → acyl carrier protein + 1,2-ditetradecanoyl-sn-glycerol 3-phosphate in the cytoplasm. 1-tetradecanoyl-sn-glycerol 3-phosphate O-acyltransferase (n-C14:0) (EC 2.3.1.51), encoded by HMPREF1545_RS10875.
- 1-tetradecanoyl-sn-glycerol 3-phosphate + H2O → Glycerol 3-phosphate + H+ + tetradecanoate (n-C14:0) in the cytoplasm. Lysophospholipase L1 (2-acylglycerophosphotidate, n-C14:0) (EC 3.1.1.5), encoded by HMPREF1545_RS09685.
- Glycerol 3-phosphate + cis-tetradec-7-enoyl-[acyl-carrier protein] (n-C14:1) → 1-tetradec-7-enoyl-sn-glycerol 3-phosphate + acyl carrier protein in the cytoplasm. glycerol-3-phosphate acyltransferase (C14:1) (EC 2.3.1.15), encoded by HMPREF1545_RS16455 and HMPREF1545_RS15070.
- 1-tetradec-7-enoyl-sn-glycerol 3-phosphate + cis-tetradec-7-enoyl-[acyl-carrier protein] (n-C14:1) → acyl carrier protein + 1,2-ditetradec-7-enoyl-sn-glycerol 3-phosphate in the cytoplasm. 1-tetradec-7-enoyl-sn-glycerol 3-phosphate O-acyltransferase (n-C14:1) (EC 2.3.1.51), encoded by HMPREF1545_RS10875.
- CTP + H+ + 1,2-ditetradec-7-enoyl-sn-glycerol 3-phosphate → CDP-1,2-ditetradec-7-enoylglycerol + Diphosphate in the cytoplasm. CDP-diacylglycerol synthetase (n-C14:1) (EC 2.7.7.41), encoded by HMPREF1545_RS18675.
- CDP-1,2-ditetradec-7-enoylglycerol + Glycerol 3-phosphate → CMP + H+ + Phosphatidylglycerophosphate (ditetradec-7-enoyl, n-C14:1) in the cytoplasm. Phosphatidylglycerol synthase (n-C14:1) (EC 2.7.8.5), encoded by HMPREF1545_RS09740 or HMPREF1545_RS05210.
- 1-tetradec-7-enoyl-sn-glycerol 3-phosphate + H2O → Glycerol 3-phosphate + H+ + tetradecenoate (n-C14:1) in the cytoplasm. Lysophospholipase L1 (2-acylglycerophosphotidate, n-C14:1) (EC 3.1.1.5), encoded by HMPREF1545_RS09685.
- Glycerol 3-phosphate + Palmitoyl-ACP (n-C16:0ACP) → 1-hexadecanoyl-sn-glycerol 3-phosphate + acyl carrier protein in the cytoplasm. glycerol-3-phosphate acyltransferase (C16:0) (EC 2.3.1.15), encoded by HMPREF1545_RS16455 and HMPREF1545_RS15070.
- 1-hexadecanoyl-sn-glycerol 3-phosphate + Palmitoyl-CoA (n-C16:0CoA) → CoA + 1,2-dihexadecanoyl-sn-glycerol 3-phosphate in the cytoplasm. palmitoyl-1-acylglycerol-3-phosphate O-acyltransferase (EC 2.3.1.51), encoded by HMPREF1545_RS10875.
- CTP + H+ + 1,2-dihexadecanoyl-sn-glycerol 3-phosphate → CDP-1,2-dihexadecanoylglycerol + Diphosphate in the cytoplasm. CDP-diacylglycerol synthetase (n-C16:0) (EC 2.7.7.41), encoded by HMPREF1545_RS18675.
- CDP-1,2-dihexadecanoylglycerol + Glycerol 3-phosphate → CMP + H+ + Phosphatidylglycerophosphate (dihexadecanoyl, n-C16:0) in the cytoplasm. Phosphatidylglycerol synthase (n-C16:0) (EC 2.7.8.5), encoded by HMPREF1545_RS05210 or HMPREF1545_RS09740.
- 1-hexadecanoyl-sn-glycerol 3-phosphate + Palmitoyl-ACP (n-C16:0ACP) → acyl carrier protein + 1,2-dihexadecanoyl-sn-glycerol 3-phosphate in the cytoplasm. 1-hexadecanoyl-sn-glycerol 3-phosphate O-acyltransferase (n-C16:0) (EC 2.3.1.51), encoded by HMPREF1545_RS10875.
- 1-hexadecanoyl-sn-glycerol 3-phosphate + H2O → Glycerol 3-phosphate + H+ + Hexadecanoate (n-C16:0) in the cytoplasm. Lysophospholipase L1 (2-acylglycerophosphotidate, n-C16:0) (EC 3.1.1.5), encoded by HMPREF1545_RS09685.
- Glycerol 3-phosphate + cis-hexadec-9-enoyl-[acyl-carrier protein] (n-C16:1) → 1-hexadec-9-enoyl-sn-glycerol 3-phosphate + acyl carrier protein in the cytoplasm. glycerol-3-phosphate acyltransferase (C16:1) (EC 2.3.1.15), encoded by HMPREF1545_RS16455 and HMPREF1545_RS15070.
- 1-hexadec-9-enoyl-sn-glycerol 3-phosphate + cis-hexadec-9-enoyl-[acyl-carrier protein] (n-C16:1) → acyl carrier protein + 1,2-dihexadec-9-enoyl-sn-glycerol 3-phosphate in the cytoplasm. 1-hexadec-7-enoyl-sn-glycerol 3-phosphate O-acyltransferase (n-C16:1) (EC 2.3.1.51), encoded by HMPREF1545_RS10875.
- CTP + H+ + 1,2-dihexadec-9-enoyl-sn-glycerol 3-phosphate → CDP-1,2-dihexadec-9-enoylglycerol + Diphosphate in the cytoplasm. CDP-diacylglycerol synthetase (n-C16:1) (EC 2.7.7.41), encoded by HMPREF1545_RS18675.
- CDP-1,2-dihexadec-9-enoylglycerol + Glycerol 3-phosphate → CMP + H+ + Phosphatidylglycerophosphate (dihexadec-9-enoyl, n-C16:1) in the cytoplasm. Phosphatidylglycerol synthase (n-C16:1) (EC 2.7.8.5), encoded by HMPREF1545_RS05210 or HMPREF1545_RS09740.
- 1-hexadec-9-enoyl-sn-glycerol 3-phosphate + H2O → Glycerol 3-phosphate + H+ + Hexadecenoate (n-C16:1) in the cytoplasm. Lysophospholipase L1 (2-acylglycerophosphotidate, n-C16:1) (EC 3.1.1.5), encoded by HMPREF1545_RS09685.
- Glycerol 3-phosphate + Octadecanoyl-ACP (n-C18:0ACP) → 1-octadecanoyl-sn-glycerol 3-phosphate + acyl carrier protein in the cytoplasm. glycerol-3-phosphate acyltransferase (C18:0) (EC 2.3.1.15), encoded by HMPREF1545_RS15070 and HMPREF1545_RS16455.
- 1-octadecanoyl-sn-glycerol 3-phosphate + Octadecanoyl-ACP (n-C18:0ACP) → acyl carrier protein + 1,2-dioctadecanoyl-sn-glycerol 3-phosphate in the cytoplasm. 1-octadecanoyl-sn-glycerol 3-phosphate O-acyltransferase (n-C18:0) (EC 2.3.1.51), encoded by HMPREF1545_RS10875.
- 1-octadecanoyl-sn-glycerol 3-phosphate + H2O → Glycerol 3-phosphate + H+ + octadecanoate (n-C18:0) in the cytoplasm. Lysophospholipase L1 (2-acylglycerophosphotidate, n-C18:0) (EC 3.1.1.5), encoded by HMPREF1545_RS09685.
- Glycerol 3-phosphate + cis-octadec-11-enoyl-[acyl-carrier protein] (n-C18:1) → 1-octadec-11-enoyl-sn-glycerol 3-phosphate + acyl carrier protein in the cytoplasm. glycerol-3-phosphate acyltransferase (C18:1) (EC 2.3.1.15), encoded by HMPREF1545_RS16455 and HMPREF1545_RS15070.
- 1-octadec-11-enoyl-sn-glycerol 3-phosphate + cis-octadec-11-enoyl-[acyl-carrier protein] (n-C18:1) → acyl carrier protein + 1,2-dioctadec-11-enoyl-sn-glycerol 3-phosphate in the cytoplasm. 1-octadec-7-enoyl-sn-glycerol 3-phosphate O-acyltransferase (n-C18:1) (EC 2.3.1.51), encoded by HMPREF1545_RS10875.
- CTP + H+ + 1,2-dioctadec-11-enoyl-sn-glycerol 3-phosphate → CDP-1,2-dioctadec-11-enoylglycerol + Diphosphate in the cytoplasm. CDP-diacylglycerol synthetase (n-C18:1) (EC 2.7.7.41), encoded by HMPREF1545_RS18675.
- CDP-1,2-dioctadec-11-enoylglycerol + Glycerol 3-phosphate → CMP + H+ + Phosphatidylglycerophosphate (dioctadec-11-enoyl, n-C18:1) in the cytoplasm. Phosphatidylglycerol synthase (n-C18:1) (EC 2.7.8.5), encoded by HMPREF1545_RS09740 or HMPREF1545_RS05210.
- 1-octadec-11-enoyl-sn-glycerol 3-phosphate + H2O → Glycerol 3-phosphate + H+ + octadecenoate (n-C18:1) in the cytoplasm. Lysophospholipase L1 (2-acylglycerophosphotidate, n-C18:1) (EC 3.1.1.5), encoded by HMPREF1545_RS09685.
- fa4coa,Anteiso-C15:0 CoA Anteisopentadecanoyl-CoA + Glycerol 3-phosphate + H+ → 1-anteisopentadecanoyl-sn-glycerol 3-phosphate (12-methyl-tetradecanoyl, anteiso-C15) + CoA in the cytoplasm. anteisopentadecanoyl-glycerol-3-phosphate O-acyltransferase (EC 2.3.1.15), encoded by HMPREF1545_RS15070 and HMPREF1545_RS16455.
- 1-anteisopentadecanoyl-sn-glycerol 3-phosphate (12-methyl-tetradecanoyl, anteiso-C15) + fa4coa,Anteiso-C15:0 CoA Anteisopentadecanoyl-CoA → CoA + H+ + 1,2-dianteisopentadecanoyl-sn-glycerol 3-phosphate (12-methyl-tetradecanoyl, anteiso-C15) in the cytoplasm. anteisopentadecanoyl-1-acylglycerol-3-phosphate O-acyltransferase (EC 2.3.1.51), encoded by HMPREF1545_RS10875.
- CTP + H+ + 1,2-dianteisopentadecanoyl-sn-glycerol 3-phosphate (12-methyl-tetradecanoyl, anteiso-C15) → CDP-1,2-dianteisopentadecanoylglycerol (12-methyl-tetradecanoyl, anteiso-C15) + Diphosphate in the cytoplasm. anteisopentadecanoyl-phosphatidate cytidylyltransferase (EC 2.7.7.41), encoded by HMPREF1545_RS18675.
- CDP-1,2-dianteisopentadecanoylglycerol (12-methyl-tetradecanoyl, anteiso-C15) + Glycerol 3-phosphate → CMP + H+ + Phosphatidylglycerophosphate (12-methyl-tetradecanoyl, anteiso-C15) in the cytoplasm. anteisopentadecanoyl-CDPdiacylglycerolsn-glycerol-3-phosphate 3-phosphatidyltransferase (EC 2.7.8.5), encoded by HMPREF1545_RS05210 or HMPREF1545_RS09740.
- fa12coa,Anteiso-C17:0 CoA Anteisoheptadecanoyl-CoA + Glycerol 3-phosphate → 1-anteisoheptadecanoyl-sn-glycerol 3-phosphate (14-methyl-hexadecanoyl, anteiso-C17) + CoA in the cytoplasm. anteisoheptadecanoyl-glycerol-3-phosphate O-acyltransferase (EC 2.3.1.15), encoded by HMPREF1545_RS16455 and HMPREF1545_RS15070.
- 1-anteisoheptadecanoyl-sn-glycerol 3-phosphate (14-methyl-hexadecanoyl, anteiso-C17) + fa12coa,Anteiso-C17:0 CoA Anteisoheptadecanoyl-CoA → CoA + 1,2-dianteisoheptadecanoyl-sn-glycerol 3-phosphate (14-methyl-hexadecanoyl, anteiso-C17) in the cytoplasm. anteisoheptadecanoyl-1-acylglycerol-3-phosphate O-acyltransferase (EC 2.3.1.51), encoded by HMPREF1545_RS10875.
- CTP + H+ + 1,2-dianteisoheptadecanoyl-sn-glycerol 3-phosphate (14-methyl-hexadecanoyl, anteiso-C17) → CDP-1,2-dianteisoheptadecanoylglycerol (14-methyl-hexadecanoyl, anteiso-C17) + Diphosphate in the cytoplasm. anteisoheptadecanoyl-phosphatidate cytidylyltransferase (EC 2.7.7.41), encoded by HMPREF1545_RS18675.
- CDP-1,2-dianteisoheptadecanoylglycerol (14-methyl-hexadecanoyl, anteiso-C17) + Glycerol 3-phosphate → CMP + H+ + Phosphatidylglycerophosphate (14-methyl-hexadecanoyl, anteiso-C17) in the cytoplasm. anteisoheptadecanoyl-CDPdiacylglycerolsn-glycerol-3-phosphate 3-phosphatidyltransferase (EC 2.7.8.5), encoded by HMPREF1545_RS05210 or HMPREF1545_RS09740.
- H2O + Phosphatidylglycerophosphate (14-methyl-hexadecanoyl, anteiso-C17) → Phosphatidylglycerol (14-methyl-hexadecanoyl, anteiso-C17) + phosphate in the cytoplasm. anteisoheptadecanoyl-Phosphatidylglycerophosphate phosphohydrolase (EC 3.1.3.27), no gene assigned.
- CDP-1,2-dianteisoheptadecanoylglycerol (14-methyl-hexadecanoyl, anteiso-C17) + L-serine → CMP + H+ + Phosphatidylserine (14-methyl-hexadecanoyl, anteiso-C17) in the cytoplasm. anteisoheptadecanoyl-CDPdiacylglycerol-serine O-phosphatidyltransferase (EC 2.7.8.8), no gene assigned.
- H+ + Phosphatidylserine (14-methyl-hexadecanoyl, anteiso-C17) → CO2 + Phosphatidylethanolamine (14-methyl-hexadecanoyl, anteiso-C17) in the cytoplasm. anteisoheptadecanoyl-phosphatidylserine decarboxylase (EC 4.1.1.65), no gene assigned.
- Glycerol 3-phosphate + H+ + fa1coa,Iso-C14:0 CoA Isotetradecanoyl-CoA → 1-isotetradecanoyl-sn-glycerol 3-phosphate (12-methyl-tridecanoyl, iso-C14) + CoA in the cytoplasm. isotetradecanoyl-glycerol-3-phosphate O-acyltransferase (EC 2.3.1.15), encoded by HMPREF1545_RS16455 and HMPREF1545_RS15070.
- 1-isotetradecanoyl-sn-glycerol 3-phosphate (12-methyl-tridecanoyl, iso-C14) + fa1coa,Iso-C14:0 CoA Isotetradecanoyl-CoA → CoA + H+ + 1,2-diisotetradecanoyl-sn-glycerol 3-phosphate (12-methyl-tridecanoyl, iso-C14) in the cytoplasm. isotetradecanoyl-1-acylglycerol-3-phosphate O-acyltransferase (EC 2.3.1.51), encoded by HMPREF1545_RS10875.
- CTP + H+ + 1,2-diisotetradecanoyl-sn-glycerol 3-phosphate (12-methyl-tridecanoyl, iso-C14) → CDP-1,2-diisotetradecanoylglycerol (12-methyl-tridecanoyl, iso-C14) + Diphosphate in the cytoplasm. isotetradecanoyl-phosphatidate cytidylyltransferase (EC 2.7.7.41), encoded by HMPREF1545_RS18675.
- CDP-1,2-diisotetradecanoylglycerol (12-methyl-tridecanoyl, iso-C14) + Glycerol 3-phosphate → CMP + H+ + Phosphatidylglycerophosphate (12-methyltridecanoyl, iso-C14) in the cytoplasm. isotetradecanoyl-CDPdiacylglycerolsn-glycerol-3-phosphate 3-phosphatidyltransferase (EC 2.7.8.5), encoded by HMPREF1545_RS05210 or HMPREF1545_RS09740.
- Glycerol 3-phosphate + H+ + fa3coa,Iso-C15:0 CoA Isopentadecanoyl-CoA → 1-isopentadecanoyl-sn-glycerol 3-phosphate (13-methyl-tetradecanoyl, iso-C15) + CoA in the cytoplasm. isopentadecanoyl-glycerol-3-phosphate O-acyltransferase (EC 2.3.1.15), encoded by HMPREF1545_RS15070 and HMPREF1545_RS16455.
- 1-isopentadecanoyl-sn-glycerol 3-phosphate (13-methyl-tetradecanoyl, iso-C15) + fa3coa,Iso-C15:0 CoA Isopentadecanoyl-CoA → CoA + H+ + 1,2-diisopentadecanoyl-sn-glycerol 3-phosphate (13-methyl-tetradecanoyl, iso-C15) in the cytoplasm. isopentadecanoyl-1-acylglycerol-3-phosphate O-acyltransferase (EC 2.3.1.51), encoded by HMPREF1545_RS10875.
- CTP + H+ + 1,2-diisopentadecanoyl-sn-glycerol 3-phosphate (13-methyl-tetradecanoyl, iso-C15) → CDP-1,2-diisopentadecanoylglycerol (13-methyl-tetradecanoyl, iso-C15) + Diphosphate in the cytoplasm. isopentadecanoyl-phosphatidate cytidylyltransferase (EC 2.7.7.41), encoded by HMPREF1545_RS18675.
- CDP-1,2-diisopentadecanoylglycerol (13-methyl-tetradecanoyl, iso-C15) + Glycerol 3-phosphate → CMP + H+ + Phosphatidylglycerophosphate (13-methyltetradecanoyl, iso-C15) in the cytoplasm. isopentadecanoyl-CDPdiacylglycerolsn-glycerol-3-phosphate 3-phosphatidyltransferase (EC 2.7.8.5), encoded by HMPREF1545_RS05210 or HMPREF1545_RS09740.
- Glycerol 3-phosphate + H+ + fa6coa,Iso-C16:0 CoA Isohexadecanoyl-CoA → 1-isohexadecanoyl-sn-glycerol 3-phosphate (14-methyl-pentadecanoyl, iso-C16) + CoA in the cytoplasm. isohexadecanoyl-glycerol-3-phosphate O-acyltransferase (EC 2.3.1.15), encoded by HMPREF1545_RS16455 and HMPREF1545_RS15070.
- 1-isohexadecanoyl-sn-glycerol 3-phosphate (14-methyl-pentadecanoyl, iso-C16) + fa6coa,Iso-C16:0 CoA Isohexadecanoyl-CoA → CoA + H+ + 1,2-diisohexadecanoyl-sn-glycerol 3-phosphate (14-methyl-pentadecanoyl, iso-C16) in the cytoplasm. isohexadecanoyl-1-acylglycerol-3-phosphate O-acyltransferase (EC 2.3.1.51), encoded by HMPREF1545_RS10875.
- CTP + H+ + 1,2-diisohexadecanoyl-sn-glycerol 3-phosphate (14-methyl-pentadecanoyl, iso-C16) → CDP-1,2-diisohexadecanoylglycerol (14-methyl-pentadecanoyl, iso-C16) + Diphosphate in the cytoplasm. isohexadecanoyl-phosphatidate cytidylyltransferase (EC 2.7.7.41), encoded by HMPREF1545_RS18675.
- CDP-1,2-diisohexadecanoylglycerol (14-methyl-pentadecanoyl, iso-C16) + Glycerol 3-phosphate → CMP + H+ + Phosphatidylglycerophosphate (14-methylpentadecanoyl, iso-C16) in the cytoplasm. isohexadecanoyl-CDPdiacylglycerolsn-glycerol-3-phosphate 3-phosphatidyltransferase (EC 2.7.8.5), encoded by HMPREF1545_RS05210 or HMPREF1545_RS09740.
- Glycerol 3-phosphate + fa11coa, Iso-C17:0 CoA Isoheptadecanoyl-CoA → 1-isoheptadecanoyl-sn-glycerol 3-phosphate (15-methyl-hexadecanoyl, iso-C17) + CoA in the cytoplasm. isoheptadecanoyl-glycerol-3-phosphate O-acyltransferase (EC 2.3.1.15), encoded by HMPREF1545_RS16455 and HMPREF1545_RS15070.
- 1-isoheptadecanoyl-sn-glycerol 3-phosphate (15-methyl-hexadecanoyl, iso-C17) + fa11coa, Iso-C17:0 CoA Isoheptadecanoyl-CoA → CoA + 1,2-diisoheptadecanoyl-sn-glycerol 3-phosphate (15-methyl-hexadecanoyl, iso-C17) in the cytoplasm. isoheptadecanoyl-1-acylglycerol-3-phosphate O-acyltransferase (EC 2.3.1.51), encoded by HMPREF1545_RS10875.
- CTP + H+ + 1,2-diisoheptadecanoyl-sn-glycerol 3-phosphate (15-methyl-hexadecanoyl, iso-C17) → CDP-1,2-diisoheptadecanoylglycerol (15-methyl-hexadecanoyl, iso-C17) + Diphosphate in the cytoplasm. isoheptadecanoyl-phosphatidate cytidylyltransferase (EC 2.7.7.41), encoded by HMPREF1545_RS18675.
- CDP-1,2-diisoheptadecanoylglycerol (15-methyl-hexadecanoyl, iso-C17) + Glycerol 3-phosphate → CMP + H+ + Phosphatidylglycerophosphate (15-methyl-hexadecanoyl, iso-C17) in the cytoplasm. isoheptadecanoyl-CDPdiacylglycerolsn-glycerol-3-phosphate 3-phosphatidyltransferase (EC 2.7.8.5), encoded by HMPREF1545_RS05210 or HMPREF1545_RS09740.
- H2O + Phosphatidylglycerophosphate (15-methyl-hexadecanoyl, iso-C17) → Phosphatidylglycerol (15-methyl-hexadecanoyl, iso-C17) + phosphate in the cytoplasm. isoheptadecanoyl-Phosphatidylglycerophosphate phosphohydrolase (EC 3.1.3.27), no gene assigned.
- CDP-1,2-diisoheptadecanoylglycerol (15-methyl-hexadecanoyl, iso-C17) + L-serine → CMP + H+ + Phosphatidylserine (15-methyl-hexadecanoyl, iso-C17) in the cytoplasm. isoheptadecanoyl-CDPdiacylglycerol-serine O-phosphatidyltransferase (EC 2.7.8.8), no gene assigned.
- H+ + Phosphatidylserine (15-methyl-hexadecanoyl, iso-C17) → CO2 + Phosphatidylethanolamine (15-methyl-hexadecanoyl, iso-C17) in the cytoplasm. isoheptadecanoyl-phosphatidylserine decarboxylase (EC 4.1.1.65), no gene assigned.
- CTP + Glycerol 3-phosphate + H+ → CDPglycerol + Diphosphate in the cytoplasm. glycerol-3-phosphate cytidylyltransferase (EC 2.7.7.39), no gene assigned.
- Glycerol 3-phosphate + NADP+ → Dihydroxyacetone phosphate + H+ + NADPH in the cytoplasm. glycerol-3-phosphate dehydrogenase (NADP) (EC 1.1.1.94), encoded by HMPREF1545_RS16450.
- CDP-1,2-dioctadecanoylglycerol + L-serine → CMP + H+ + phosphatidylserine (dioctadecanoyl, n-C18:0) in the cytoplasm. Phosphatidylserine syntase (n-C18:0) (EC 2.7.8.8), no gene assigned.
- H+ + phosphatidylserine (dioctadecanoyl, n-C18:0) → CO2 + phosphatidylethanolamine (dioctadecanoyl, n-C18:0) in the cytoplasm. Phosphatidylserine decarboxylase (n-C18:0) (EC 4.1.1.65), no gene assigned.
- Acetyl-CoA + H2O + 2,3,4,5-Tetrahydrodipicolinate ⇌ N Acetyl L 2 amino 6 oxopimelate + CoA in the cytoplasm. apolipoprotein N acyl transferase (EC 2.3.1.-), encoded by HMPREF1545_RS05435.
- sn-Glycero-3-phosphocholine + H2O → Choline + Glycerol 3-phosphate + H+ in the cytoplasm. Glycerophosphodiester Phosphodiesterase (Glycerophosphocholine) (EC 3.1.4.2, 3.1.4.46), encoded by HMPREF1545_RS13715.
- 1-Acyl-sn-glycero-3-phosphoethanolamine (n-C12:0) + H2O → laurate + sn-Glycero-3-phosphoethanolamine + H+ in the cytoplasm. Lysophospholipase L1 (2-acylglycerophosphoethanolamine, n-C12:0) (EC 3.1.1.5), encoded by HMPREF1545_RS09685.
- sn-Glycero-3-phosphoethanolamine + H2O → Ethanolamine + Glycerol 3-phosphate + H+ in the cytoplasm. Glycerophosphodiester phosphodiesterase (Glycerophosphoethanolamine) (EC 3.1.4.46), encoded by HMPREF1545_RS13715.
- 1-Acyl-sn-glycero-3-phosphoethanolamine (n-C14:0) + H2O → sn-Glycero-3-phosphoethanolamine + H+ + tetradecanoate (n-C14:0) in the cytoplasm. Lysophospholipase L1 (2-acylglycerophosphoethanolamine, n-C14:0) (EC 3.1.1.5), encoded by HMPREF1545_RS09685.
- 1-Acyl-sn-glycero-3-phosphoethanolamine (n-C14:1) + H2O → sn-Glycero-3-phosphoethanolamine + H+ + tetradecenoate (n-C14:1) in the cytoplasm. Lysophospholipase L1 (2-acylglycerophosphoethanolamine, n-C14:1) (EC 3.1.1.5), encoded by HMPREF1545_RS09685.
- 1-Acyl-sn-glycero-3-phosphoethanolamine (n-C16:0) + H2O → sn-Glycero-3-phosphoethanolamine + H+ + Hexadecanoate (n-C16:0) in the cytoplasm. Lysophospholipase L1 (2-acylglycerophosphoethanolamine, n-C16:0) (EC 3.1.1.5), encoded by HMPREF1545_RS09685.
- 1-Acyl-sn-glycero-3-phosphoethanolamine (n-C16:1) + H2O → sn-Glycero-3-phosphoethanolamine + H+ + Hexadecenoate (n-C16:1) in the cytoplasm. Lysophospholipase L1 (2-acylglycerophosphoethanolamine, n-C16:1) (EC 3.1.1.5), encoded by HMPREF1545_RS09685.
- 1-Acyl-sn-glycero-3-phosphoethanolamine (n-C18:0) + H2O → sn-Glycero-3-phosphoethanolamine + H+ + octadecanoate (n-C18:0) in the cytoplasm. Lysophospholipase L1 (2-acylglycerophosphoethanolamine, n-C18:0) (EC 3.1.1.5), encoded by HMPREF1545_RS09685.
- 1-Acyl-sn-glycero-3-phosphoethanolamine (n-C18:1) + H2O → sn-Glycero-3-phosphoethanolamine + H+ + octadecenoate (n-C18:1) in the cytoplasm. Lysophospholipase L1 (2-acylglycerophosphoethanolamine, n-C18:1) (EC 3.1.1.5), encoded by HMPREF1545_RS09685.
- 1-Acyl-sn-glycero-3-phosphoglycerol (n-C12:0) + H2O → laurate + Glycerophosphoglycerol + H+ in the cytoplasm. Lysophospholipase L1 (2-acylglycerophosphoglycerol, n-C12:0) (EC 3.1.1.5), encoded by HMPREF1545_RS09685.
- Glycerophosphoglycerol + H2O → Glycerol 3-phosphate + Glycerol + H+ in the cytoplasm. Glycerophosphodiester phosphodiesterase (Glycerophosphoglycerol) (EC 3.1.4.46), encoded by HMPREF1545_RS13715.
- 1-Acyl-sn-glycero-3-phosphoglycerol (n-C14:0) + H2O → Glycerophosphoglycerol + H+ + tetradecanoate (n-C14:0) in the cytoplasm. Lysophospholipase L1 (2-acylglycerophosphoglycerol, n-C14:0) (EC 3.1.1.5), encoded by HMPREF1545_RS09685.
- 1-Acyl-sn-glycero-3-phosphoglycerol (n-C14:1) + H2O → Glycerophosphoglycerol + H+ + tetradecenoate (n-C14:1) in the cytoplasm. Lysophospholipase L1 (2-acylglycerophosphoglycerol, n-C14:1) (EC 3.1.1.5), encoded by HMPREF1545_RS09685.
- 1-Acyl-sn-glycero-3-phosphoglycerol (n-C16:0) + H2O → Glycerophosphoglycerol + H+ + Hexadecanoate (n-C16:0) in the cytoplasm. Lysophospholipase L1 (2-acylglycerophosphoglycerol, n-C16:0) (EC 3.1.1.5), encoded by HMPREF1545_RS09685.
- 1-Acyl-sn-glycero-3-phosphoglycerol (n-C16:1) + H2O → Glycerophosphoglycerol + H+ + Hexadecenoate (n-C16:1) in the cytoplasm. Lysophospholipase L1 (2-acylglycerophosphoglycerol, n-C16:1) (EC 3.1.1.5), encoded by HMPREF1545_RS09685.
- 1-Acyl-sn-glycero-3-phosphoglycerol (n-C18:0) + H2O → Glycerophosphoglycerol + H+ + octadecanoate (n-C18:0) in the cytoplasm. Lysophospholipase L1 (2-acylglycerophosphoglycerol, n-C18:0) (EC 3.1.1.5), encoded by HMPREF1545_RS09685.
- 1-Acyl-sn-glycero-3-phosphoglycerol (n-C18:1) + H2O → Glycerophosphoglycerol + H+ + octadecenoate (n-C18:1) in the cytoplasm. Lysophospholipase L1 (2-acylglycerophosphoglycerol, n-C18:1) (EC 3.1.1.5), encoded by HMPREF1545_RS09685.
- 2-dodecanoyl-sn-glycerol 3-phosphate + H2O → laurate + Glycerol 3-phosphate + 2 H+ in the cytoplasm. Lysophospholipase L2 (2-acylglycerophosphotidate, n-C12:0) (EC 3.1.1.5), encoded by HMPREF1545_RS09685.
- 2-tetradecanoyl-sn-glycerol 3-phosphate + H2O → Glycerol 3-phosphate + 2 H+ + tetradecanoate (n-C14:0) in the cytoplasm. Lysophospholipase L2 (2-acylglycerophosphotidate, n-C14:0) (EC 3.1.1.5), encoded by HMPREF1545_RS09685.
- 2-tetradec-7-enoyl-sn-glycerol 3-phosphate + H2O → Glycerol 3-phosphate + 2 H+ + tetradecenoate (n-C14:1) in the cytoplasm. Lysophospholipase L2 (2-acylglycerophosphotidate, n-C14:1) (EC 3.1.1.5), encoded by HMPREF1545_RS09685.
- 2-hexadecanoyl-sn-glycerol 3-phosphate + H2O → Glycerol 3-phosphate + 2 H+ + Hexadecanoate (n-C16:0) in the cytoplasm. Lysophospholipase L2 (2-acylglycerophosphotidate, n-C16:0) (EC 3.1.1.5), encoded by HMPREF1545_RS09685.
- 2-hexadec-9-enoyl-sn-glycerol 3-phosphate + H2O → Glycerol 3-phosphate + 2 H+ + Hexadecenoate (n-C16:1) in the cytoplasm. Lysophospholipase L2 (2-acylglycerophosphotidate, n-C16:1) (EC 3.1.1.5), encoded by HMPREF1545_RS09685.
- 2-octadecanoyl-sn-glycerol 3-phosphate + H2O → Glycerol 3-phosphate + 2 H+ + octadecanoate (n-C18:0) in the cytoplasm. Lysophospholipase L2 (2-acylglycerophosphotidate, n-C18:0) (EC 3.1.1.5), encoded by HMPREF1545_RS09685.
- 2-octadec-11-enoyl-sn-glycerol 3-phosphate + H2O → Glycerol 3-phosphate + 2 H+ + octadecenoate (n-C18:1) in the cytoplasm. Lysophospholipase L2 (2-acylglycerophosphotidate, n-C18:1) (EC 3.1.1.5), encoded by HMPREF1545_RS09685.
- 2-Acyl-sn-glycero-3-phosphoethanolamine (n-C12:0) + H2O → laurate + sn-Glycero-3-phosphoethanolamine + H+ in the cytoplasm. Lysophospholipase L2 (2-acylglycerophosphoethanolamine, n-C12:0) (EC 3.1.1.5), encoded by HMPREF1545_RS09685.
- 2-Acyl-sn-glycero-3-phosphoethanolamine (n-C14:0) + H2O → sn-Glycero-3-phosphoethanolamine + H+ + tetradecanoate (n-C14:0) in the cytoplasm. Lysophospholipase L2 (2-acylglycerophosphoethanolamine, n-C14:0) (EC 3.1.1.5), encoded by HMPREF1545_RS09685.
- 2-Acyl-sn-glycero-3-phosphoethanolamine (n-C14:1) + H2O → sn-Glycero-3-phosphoethanolamine + H+ + tetradecenoate (n-C14:1) in the cytoplasm. Lysophospholipase L2 (2-acylglycerophosphoethanolamine, n-C14:1) (EC 3.1.1.5), encoded by HMPREF1545_RS09685.
- 2-Acyl-sn-glycero-3-phosphoethanolamine (n-C16:0) + H2O → sn-Glycero-3-phosphoethanolamine + H+ + Hexadecanoate (n-C16:0) in the cytoplasm. Lysophospholipase L2 (2-acylglycerophosphoethanolamine, n-C16:0) (EC 3.1.1.5), encoded by HMPREF1545_RS09685.
- 2-Acyl-sn-glycero-3-phosphoethanolamine (n-C16:1) + H2O → sn-Glycero-3-phosphoethanolamine + H+ + Hexadecenoate (n-C16:1) in the cytoplasm. Lysophospholipase L2 (2-acylglycerophosphoethanolamine, n-C16:1) (EC 3.1.1.5), encoded by HMPREF1545_RS09685.
- 2-Acyl-sn-glycero-3-phosphoethanolamine (n-C18:0) + H2O → sn-Glycero-3-phosphoethanolamine + H+ + octadecanoate (n-C18:0) in the cytoplasm. Lysophospholipase L2 (2-acylglycerophosphoethanolamine, n-C18:0) (EC 3.1.1.5), encoded by HMPREF1545_RS09685.
- 2-Acyl-sn-glycero-3-phosphoethanolamine (n-C18:1) + H2O → sn-Glycero-3-phosphoethanolamine + H+ + octadecenoate (n-C18:1) in the cytoplasm. Lysophospholipase L2 (2-acylglycerophosphoethanolamine, n-C18:1) (EC 3.1.1.5), encoded by HMPREF1545_RS09685.
- 2-Acyl-sn-glycero-3-phosphoglycerol (n-C12:0) + H2O → laurate + Glycerophosphoglycerol + H+ in the cytoplasm. Lysophospholipase L2 (2-acylglycerophosphoglycerol, n-C12:0) (EC 3.1.1.5), encoded by HMPREF1545_RS09685.
- 2-Acyl-sn-glycero-3-phosphoglycerol (n-C14:0) + H2O → Glycerophosphoglycerol + H+ + tetradecanoate (n-C14:0) in the cytoplasm. Lysophospholipase L2 (2-acylglycerophosphoglycerol, n-C14:0) (EC 3.1.1.5), encoded by HMPREF1545_RS09685.
- 2-Acyl-sn-glycero-3-phosphoglycerol (n-C14:1) + H2O → Glycerophosphoglycerol + H+ + tetradecenoate (n-C14:1) in the cytoplasm. Lysophospholipase L2 (2-acylglycerophosphoglycerol, n-C14:1) (EC 3.1.1.5), encoded by HMPREF1545_RS09685.
- 2-Acyl-sn-glycero-3-phosphoglycerol (n-C16:0) + H2O → Glycerophosphoglycerol + H+ + Hexadecanoate (n-C16:0) in the cytoplasm. Lysophospholipase L2 (2-acylglycerophosphoglycerol, n-C16:0) (EC 3.1.1.5), encoded by HMPREF1545_RS09685.
- 2-Acyl-sn-glycero-3-phosphoglycerol (n-C16:1) + H2O → Glycerophosphoglycerol + H+ + Hexadecenoate (n-C16:1) in the cytoplasm. Lysophospholipase L2 (2-acylglycerophosphoglycerol, n-C16:1) (EC 3.1.1.5), encoded by HMPREF1545_RS09685.
- 2-Acyl-sn-glycero-3-phosphoglycerol (n-C18:0) + H2O → Glycerophosphoglycerol + H+ + octadecanoate (n-C18:0) in the cytoplasm. Lysophospholipase L2 (2-acylglycerophosphoglycerol, n-C18:0) (EC 3.1.1.5), encoded by HMPREF1545_RS09685.
- 2-Acyl-sn-glycero-3-phosphoglycerol (n-C18:1) + H2O → Glycerophosphoglycerol + H+ + octadecenoate (n-C18:1) in the cytoplasm. Lysophospholipase L2 (2-acylglycerophosphoglycerol, n-C18:1) (EC 3.1.1.5), encoded by HMPREF1545_RS09685.